Model Exported from COBRA Toolbox (Ampholyt/ppa-yli-comparison): Histidine metabolism
Organism: Yarrowia lipolytica CLIB122
10 reactions and 8 genes.

reaction | equation | compartment | EC | gene rule | PMID
225: ATP phosphoribosyltransferase | ATP + PRPP => diphosphate + 5-phosphoribosyl-ATP | cytoplasm | - | YALI0C05170g | -
910: phosphoribosyl-ATP pyrophosphatase | H2O + 5-phosphoribosyl-ATP => H+_p+1 + diphosphate + 1-(5-phosphoribosyl)-5'-AMP | cytoplasm | - | YALI0A15950g | -
909: phosphoribosyl-AMP cyclohydrolase | H2O + 1-(5-phosphoribosyl)-5'-AMP => 1-(5-phospho-D-ribosyl)-5-[(5-phospho-D-ribosylamino)methylideneamino]imidazole-4-carboxamide | cytoplasm | - | YALI0A15950g | -
7: 1-(5-phosphoribosyl)-5-[(5-phosphoribosylamino)methylideneamino)imidazole-4-carboxamide isomerase | 1-(5-phospho-D-ribosyl)-5-[(5-phospho-D-ribosylamino)methylideneamino]imidazole-4-carboxamide => 5-[(5-phospho-1-deoxy-D-ribulos-1-ylamino)methylideneamino]-1-(5-phospho-D-ribosyl)imidazole-4-carboxamide | cytoplasm | - | YALI0F05192g | -
563: Imidazole-glycerol-3-phosphate synthase | 5-[(5-phospho-1-deoxy-D-ribulos-1-ylamino)methylideneamino]-1-(5-phospho-D-ribosyl)imidazole-4-carboxamide + L-glutamine => H+_p+1 + L-glutamate + AICAR + D-erythro-1-(imidazol-4-yl)glycerol 3-phosphate | cytoplasm | - | YALI0C07128g | -
538: histidinol-phosphate transaminase | L-glutamate + 3-(imidazol-4-yl)-2-oxopropyl dihydrogen phosphate => 2-oxoglutarate + L-histidinol phosphate | cytoplasm | - | YALI0E01254g | -
537: histidinol-phosphatase | H2O + L-histidinol phosphate => phosphate + L-histidinol | cytoplasm | - | YALI0E05049g | -
536: histidinol dehydrogenase | H2O + 2 NAD + L-histidinol => 3 H+_p+1 + 2 NADH + L-histidine | cytoplasm | - | YALI0A15950g | -
541: hnRNP arginine N-methyltransferase | S-adenosyl-L-methionine + L-histidine => H+_p+1 + S-adenosyl-L-homocysteine + N(pros)-methyl-L-histidine | cytoplasm | - | YALI0E18282g | -
564: imidazoleglycerol-phosphate dehydratase | D-erythro-1-(imidazol-4-yl)glycerol 3-phosphate => H2O + 3-(imidazol-4-yl)-2-oxopropyl dihydrogen phosphate | cytoplasm | - | YALI0E33957g | -

Genes: YALI0F05192g, YALI0C05170g, YALI0A15950g, YALI0E05049g, YALI0E01254g, YALI0E18282g, YALI0C07128g, YALI0E33957g